A KEGG organism pathway
Organism: Streptomyces sp. RPA4-5 (Prokaryotes > Bacteria > Actinomycetota > Streptomyces)
The steps and any description are KEGG's general ones. This genome's genes are matched to them by orthology.

Reactions:
* 2-Hydroxy-5-methyl-1-naphthoate => 2,7-Dihydroxy-5-methyl-1-naphthoate. 2-Hydroxy-5-methyl-1-naphthoate + 2 Reduced ferredoxin + 2 H+ + Oxygen <=> 2,7-Dihydroxy-5-methyl-1-naphthoate + 2 Oxidized ferredoxin + H2O (R10796, EC 1.14.15.31). Catalysed by 2-hydroxy-5-methyl-1-naphthoate 7-hydroxylase: HEP86_14065, HEP86_25240, HEP86_36860.
* NDP-2-amino-4-oxo-2,6-dideoxy-D-galactose <=> NDP-2-amino-2,6-dideoxy-D-galactose (R11433). Catalysed by NDP-hexose 4-ketoreductase: HEP86_26725.

Other genes on the map:
* HEP86_19130: epoxide hydrolase [K21159]
* HEP86_35175: epoxide hydrolase [K21159]

Compounds on the reference map, across all species:
L-Tyrosine; Malonyl-CoA; Chorismate; D-Mannose 1-phosphate; 6-Methylsalicylate; C-1027 Chromophore; Aromatized C-1027 chromophore; dTDP-4-dimethylamino-4,6-dideoxy-5-C-methyl-D-allose; 3,4-Dihydro-7-methoxy-2-methylene-3-oxo-2H-1,4-benzoxazine-5-carbonyl-CoA; (S)-3-Chloro-4,5-dihydroxy-beta-phenylalanyl-[pcp]; 3,4-Dihydro-7-methoxy-2-methylene-3-oxo-2H-1,4-benzoxazine-5-carboxylic acid; Calicheamicin gamma(1)I; Neocarzinostatin chromophore; 2-Amino-2-deoxyisochorismate; 3-(1-Carboxyvinyloxy)anthranilate; (S)-3-Chloro-beta-tyrosyl-[pcp]; 2-Hydroxy-7-methoxy-5-methyl-1-naphthoate; 2-Hydroxy-7-methoxy-5-methyl-1-naphthoyl-CoA; 2-Hydroxy-5-methyl-1-naphthoate; 2,7-Dihydroxy-5-methyl-1-naphthoate; Maduropeptin chromophore; Kedarcidin chromophore; 3,4-Dihydro-2-methylene-3-oxo-2H-1,4-benzoxazine-5-carboxylate; 3,4-Dihydro-7-hydroxy-2-methylene-3-oxo-2H-1,4-benzoxazine-5-carboxylate; (S)-beta-Tyrosine; (S)-beta-Tyrosyl-[pcp]; 3-(4-Hydroxyphenyl)-3-oxopropanoyl-[pcp]; 6-Methylsalicylyl-CoA; 3,6-Dimethylsalicylyl-CoA; NDP-D-mannose; NDP-4-oxo-6-deoxy-D-mannose; NDP-2,6-dideoxy-D-glycero-hex-2-enos-4-ulose; NDP-2-amino-4-oxo-2,6-dideoxy-D-galactose; NDP-2-amino-2,6-dideoxy-D-galactose; NDP-2-methylamino-2,6-dideoxy-D-galactose; 3,6,8-Trihydroxy-2-naphthoate; 3,6,7,8-Tetrahydroxy-2-naphthoate; 3-Hydroxy-6,7,8-trimethoxy-2-naphthoate; 3-Hydroxy-7,8-dimethoxy-6-isopropoxy-2-naphthoate; 3-Hydroxy-7,8-dimethoxy-6-isopropoxy-2-naphthoyl-CoA; Azatyrosine; (R)-2-Aza-beta-tyrosine; (R)-2-Aza-beta-tyrosyl-[pcp]; (R)-2-Aza-3-chloro-beta-tyrosyl-[pcp]; Calicheamicinone; Calicheamicin T0; 4-Deoxy-4-thio-alpha-D-digitoxosyl-calicheamicin T0; Calicheamicin PsAg; Calicheamicin alpha1(I); Calicheamicin alpha3(I); Orsellinate-[acp]; 2-Methoxyorsellinate-[acp]; 5-Iodo-2-methoxyorsellinate-[acp]; 3-Hydroxy-5-iodo-2-methoxyorsellinate-[acp]; 5-Iodo-2,3-dimethoxyorsellinate-[acp]; dTDP-4-hydroxyamino-4,6-dideoxy-alpha-D-glucose; dTDP-4-deoxy-4-thio-alpha-D-digitoxose; dTDP-3-O-methyl-beta-L-rhamnose; dTDP-4-ethylamino-3-O-methyl-2,4-dideoxy-L-threo-pentopyranose; 3-Hydroxyhexadeca-4,6,8,10,12,14-hexaenoyl-[acp]; 1,3,5,7,9,11,13-Pentadecaheptaene; 3-(2-Chloro-3-hydroxy-4-methoxyphenyl)-3-hydroxypropanoyl-[pcp]; dTDP-madurosamine

Name of this pathway: Biosynthesis of enediyne antibiotics - Streptomyces sp. RPA4-5
KEGG pathway srpa01059
Class: Metabolism > Metabolism of terpenoids and polyketides

Enediyne natural products are potent antitumor antibiotics produced by a variety of Actinomycetes. Enediyne has a unique structure consisting of three building blocks: aromatic, sugar and enediyne core. The enediyne core contains two acetylenic groups conjugated to a double bond in a 9- or 10-membered ring, and it is synthesized by an iterative type I polyketide synthase and other tailoring proteins. The 10-membered enediyne such as calicheamicin also contains an allylic trisulfide group, which acts as a trigger for diradical formation. This diagram shows the biosynthesis of C-1027, maduropeptin, neocarzinostatin, kedarcidin and calicheamicin. Some aromatic moieties are synthesized via iterative type I polyketide synthases, and others are derived from chorismate and aromatic amino acids such as tyrosine and azatyrosine. Finally, the aromatic and sugar building blocks are attached to the enediyne core by acyltransferases, condensation enzymes and glucosyltransferases.

Related pathways:
* Phenylalanine, tyrosine and tryptophan biosynthesis; Polyketide sugar unit biosynthesis; Pyruvate metabolism
